AGORA2 Enterococcus faecalis B2949: Reactions with no subsystem
Organism: Enterococcus faecalis B2949
11 reactions and 10 genes.

reaction | equation | compartment | EC | gene rule | PMID
ATPS4: ATP synthase (four protons for one ATP) | ADP [cytosol] + 4 proton [extracellular space] + hydrogenphosphate [cytosol] => ATP [cytosol] + Water [cytosol] + 3 proton [cytosol] | several | 3.6.3.14 | SOU_RS16030 and unknown genes and SOU_RS16025 and unknown gene and SOU_RS16035 and unknown gene and SOU_RS16015 and SOU_RS16020 | -
CYTBD: cytochrome oxidase bd (ubiquinol-8: 2 protons) | 2 proton [cytosol] + 0.5 O2 [cytosol] + Ubiquinol-8 [cytosol] => Water [cytosol] + 2 proton [extracellular space] + Ubiquinone-8 [cytosol] | several | 1.10.3.14 | 1157394.3.2012.peg or 1157394.3.2013_17.peg | -
FRDO: frdo | Reduced ferredoxin + Nicotinamide adenine dinucleotide phosphate => Oxidized ferredoxin + proton + Nicotinamide adenine dinucleotide phosphate - reduced | cytosol | 1.18.1.2 | - | -
HYD1: hydrogenase (ubiquinone-8: 2 protons) | Hydrogen [cytosol] + 2 proton [cytosol] + Ubiquinone-8 [cytosol] => 2 proton [extracellular space] + Ubiquinol-8 [cytosol] | several | 1.12.99.6 | unknown genes and SOU_RS13830 and unknown genes | -
NADH5: NADH dehydrogenase (ubiquinone-8 ) | proton + Nicotinamide adenine dinucleotide - reduced + Ubiquinone-8 => Nicotinamide adenine dinucleotide + Ubiquinol-8 | cytosol | 1.6.5.3 | SOU_RS13800 or SOU_RS05995 | -
CYTBD2: cytochrome oxidase bd (menaquinol-8: 2 protons) | 2 proton [cytosol] + Menaquinol 8 [cytosol] + 0.5 O2 [cytosol] => Water [cytosol] + 2 proton [extracellular space] + Menaquinone 8 [cytosol] | several | 1.10.3.12 | 1157394.3.2012.peg or 1157394.3.2013_17.peg | -
NADH10: NADH dehydrogenase (menaquinone-8 & 0 protons) | proton + Menaquinone 8 + Nicotinamide adenine dinucleotide - reduced => Menaquinol 8 + Nicotinamide adenine dinucleotide | cytosol | 1.6.5.3 | SOU_RS05995 or SOU_RS13800 | -
TMAOR1: Trimethylamine N-oxide reductase (menaquinol 8) | proton + Menaquinol 8 + Trimethylamine N-oxide => Water + Menaquinone 8 + trimethylamine | cytosol | 1.6.6.9 | - | -
bio1 | 0.0079397 10-Formyltetrahydrofolate + 0.0079397 2-Demethylmenaquinone 8 + 0.0079397 5-Methyltetrahydrofolate + 0.0079397 acyl carrier protein + 0.0018061 Peptidoglycan polymer (n subunits) + 0.0079397 Adenosylcobalamin + 0.0018061 Anteisoheptadecanoyllipoteichoic acid (n=24), linked, unsubstituted + 0.0018061 Anteisoheptadecanoyllipoteichoic acid (n=24), linked, N-acetyl-D-glucosamine + 0.0018061 Anteisoheptadecanoyllipoteichoic acid (n=24), linked, D-alanine substituted + 0.0018061 Anteisoheptadecanoyllipoteichoic acid (n=24), linked, glucose substituted + 0.26756 L-alanine + 0.0079397 S-Adenosyl-L-methionine + 0.1934 L-arginine + 0.14833 L-asparagine + 0.14833 L-aspartate + 41.2914 ATP + 0.0079397 calcium(2+) + 0.0079397 Chloride + 0.0085871 cardiolipin (tetraoctadecanoyl, n-C18:0) + 0.0085871 cardiolipin (14-methyl-hexadecanoyl, anteiso-C17) + 0.0085871 cardiolipin (15-methyl-hexadecanoyl, iso-C17) + 0.0079397 Coenzyme A + 0.0079397 Co2+ + 0.026124 CTP + 0.0079397 Cu2+ + 0.056954 L-cysteine + 0.016825 dATP + 0.010052 dCTP + 0.010052 dGTP + DNA replication + 0.016825 dTTP + 0.0079397 Flavin adenine dinucleotide oxidized + 0.0079397 Fe2+ + 0.0079397 Fe3+ + 0.261 L-glutamine + 0.261 L-glutamate + 0.40933 Glycine + 0.0018061 glycerol teichoic acid (n=45), linked, unsubstituted + 0.0018061 glycerol teichoic acid (n=45), linked, D-ala substituted + 0.0018061 glycerol teichoic acid (n=45), linked, glucose substituted + 0.0079397 Reduced glutathione + 0.042403 GTP + 41.257 proton + 0.081948 L-histidine + 0.0018061 Isoheptadecanoyllipoteichoic acid (n=24), linked, unsubstituted + 0.0018061 Isoheptadecanoyllipoteichoic acid (n=24), linked, N-acetyl-D-glucosamine + 0.0018061 Isoheptadecanoyllipoteichoic acid (n=24), linked, D-alanine substituted + 0.0018061 Isoheptadecanoyllipoteichoic acid (n=24), linked, glucose substituted + 0.27043 L-isoleucine + 0.0079397 potassium + 0.34746 L-leucine + 0.3237 L-lysine + 0.1135 L-methionine + 0.0079397 magnesium + 0.0079397 Mn2+ + 0.0079397 Menaquinone 8 + 0.0079397 Nicotinamide adenine dinucleotide + 0.0079397 Nicotinamide adenine dinucleotide phosphate + 0.0085871 phosphatidylethanolamine (dioctadecanoyl, n-C18:0) + 0.0085871 Phosphatidylethanolamine (14-methyl-hexadecanoyl, anteiso-C17) + 0.0085871 Phosphatidylethanolamine (15-methyl-hexadecanoyl, iso-C17) + 0.0085871 Phosphatidylglycerol (dioctadecanoyl, n-C18:0) + 0.0085871 Phosphatidylglycerol (14-methyl-hexadecanoyl, anteiso-C17) + 0.0085871 Phosphatidylglycerol (15-methyl-hexadecanoyl, iso-C17) + 0.17619 L-phenylalanine + 0.0079397 Protoheme + 0.16103 L-proline + Protein biosynthesis + 0.0079397 Putrescine + 0.0079397 Pyridoxal 5-phosphate + 0.0079397 Ubiquinone-8 + 0.0079397 Riboflavin + RNA transcription + 0.21675 L-serine + 0.0079397 Siroheme + 0.0079397 sulfate + 0.0079397 Spermidine + 0.0018061 Stearoyllipoteichoic acid (n=24), linked, unsubstituted + 0.0018061 Stearoyllipoteichoic acid (n=24), linked, N-acetyl-D-glucosamine + 0.0018061 Stearoyllipoteichoic acid (n=24), linked, D-alanine substituted + 0.0018061 Stearoyllipoteichoic acid (n=24), linked, glucose substituted + 0.0018061 minor teichoic acid (acetylgalactosamine glucose phosphate, n=30) + 0.0079397 5,6,7,8-Tetrahydrofolate + 0.0079397 Thiamine diphosphate + 0.18684 L-threonine + 0.054496 L-tryptophan + 0.11104 L-tyrosine + 0.0018061 Undecaprenyl diphosphate + 0.028225 UTP + 0.30772 L-valine + 0.0079397 Zinc => 0.0072242 Peptidoglycan polymer (n-1 subunits) + 41.257 ADP + 0.0079397 apoprotein + Produced biomass + 0.0079397 Cobinamide + 0.0079397 5,6-Dimethylbenzimidazole + 45.354 Water + 41.2491 hydrogenphosphate + 0.1849 Diphosphate | cytosol | - | - | -
NADH9: NADH dehydrogenase (demethylmenaquinone-8 & 0 protons) | 2-Demethylmenaquinone 8 + proton + Nicotinamide adenine dinucleotide - reduced => 2-Demethylmenaquinol 8 + Nicotinamide adenine dinucleotide | cytosol | 1.6.5.3 | SOU_RS13800 or SOU_RS05995 | -
TMAOR2: Trimethylamine N-oxide reductase (demethylmenaquinol 8) | 2-Demethylmenaquinol 8 + proton + Trimethylamine N-oxide => 2-Demethylmenaquinone 8 + Water + trimethylamine | cytosol | 1.6.6.9 | - | -

Genes: SOU_RS16030, SOU_RS16025, SOU_RS16035, SOU_RS16015, SOU_RS16020, 1157394.3.2012.peg, 1157394.3.2013_17.peg, SOU_RS13830, SOU_RS05995, SOU_RS13800